D-phenylglycine degradation in an organism or community that the file does not name
Subsystem of filtered-Reactions.tbl (DriesClose/Validation-PaRMMoSaHN), a genome-scale metabolic model of an organism or community that the file does not name. It holds 6 reactions and 1 gene.

- H2O + NAD + p-Hydroxybenzaldehyde <=> 2 H+ + NADH + 4-Hydroxybenzoate in the cytosol. 4-hydroxybenzaldehyde:NAD+ oxidoreductase (EC 1.2.1.28), no gene assigned.
- H2O + NAD + Benzaldehyde <=> 2 H+ + NADH + Benzoate in the cytosol. Benzaldehyde:NAD+ oxidoreductase (EC 1.2.1.28), encoded by EGBHEG_12345.
- H2O + NADP + p-Tolualdehyde <=> 2 H+ + NADPH + Toluate in the cytosol. p-Methylbenzaldehyde:NADP+ oxidoreductase (EC 1.2.1.7), encoded by EGBHEG_12345.
- H2O + NADP + o-Tolualdehyde <=> 2 H+ + NADPH + o-Toluate in the cytosol. rxn03934 (EC 1.2.1.7), encoded by EGBHEG_12345.
- H2O + NADP + m-Tolualdehyde <=> 2 H+ + NADPH + m-toluate in the cytosol. rxn03935 (EC 1.2.1.7), encoded by EGBHEG_12345.
- H2O + NAD + 3-Hydroxybenzaldehyde <=> 2 H+ + NADH + 3-Hydroxybenzoate in the cytosol. 3-hydroxybenzaldehyde:NAD+ oxidoreductase (EC 1.2.1.28), no gene assigned.